hydrogen to fumarate electron transfer in an organism or community that the file does not name
Subsystem of miBC2022_Anaerotardibacter_muris_CLA_AA_M13-draft (thh32/MiMiC2), a genome-scale metabolic model of an organism or community that the file does not name. It holds 5 reactions and 2 genes.

1. fumarate reductase, EC 1.3.5.1
   Fumarate + Menaquinol 8 => Succinate + Menaquinone 8  (cytosol)
   Genes: NODE_4_length_184267_cov_51.118079_72835_71126

2. succinate dehydrogenase (menaquinol 7:0 proton), EC 1.3.5.1
   Fumarate [cytosol] + mql7 [extracellular space] <=> Succinate [cytosol] + Menaquinone 7 [extracellular space]
   Genes: NODE_4_length_184267_cov_51.118079_72835_71126

3. fumarate reductase, EC 1.3.5.1
   Fumarate + 2-Demethylmenaquinol 8 => Succinate + 2-Demethylmenaquinone 8  (cytosol)
   Genes: NODE_4_length_184267_cov_51.118079_72835_71126

4. fumarate reductase, EC 1.3.5.4
   Fumarate + Menaquinol6 => Succinate + Menaquinone6  (cytosol)
   Genes: NODE_4_length_184267_cov_51.118079_72832_71123

5. succinate dehydrogenase (methylmenaquinol 7: 0proton), EC 1.3.5.1
   Fumarate [cytosol] + methymenaquinol 7 [extracellular space] => Succinate [cytosol] + methylmenaquinone 7 [extracellular space]
   Genes: NODE_4_length_184267_cov_51.118079_72835_71126

Genes: NODE_4_length_184267_cov_51.118079_72835_71126, NODE_4_length_184267_cov_51.118079_72832_71123